Pathway: Biosynthesis of cofactors - Pseudomonas solani Sm006 (part 2 of 2)
KEGG pathway psoa01240
Organism: Pseudomonas solani Sm006 (Prokaryotes > Bacteria > other Gammaproteobacteria > Pseudomonas)
Derived from the reference map by orthology, which does not show that the pathway is active here.

Adenine ribonucleotide biosynthesis, IMP => ADP,ATP (module M00049, complete in this genome)
Step 4: ADP => ATP. ATP + NDP <=> ADP + Nucleoside triphosphate (R00331, EC 2.7.4.6). Catalysed by nucleoside-diphosphate kinase: ndk.

Lipoic acid biosynthesis, plants and bacteria, octanoyl-ACP => dihydrolipoyl-E2/H (module M00881, complete in this genome)
Step 1: Octanoyl-[acp] => [Lipoyl-carrier protein E2]-N6-octanoyl-L-lysine. Octanoyl-[acp] + Lipoyl-carrier protein E2 <=> [Lipoyl-carrier protein E2]-N6-octanoyl-L-lysine + Acyl-carrier protein (R12427, EC 2.3.1.181). Catalysed by lipoyl(octanoyl) transferase: lipB (PSm6_29370).
Step 2: [Lipoyl-carrier protein E2]-N6-octanoyl-L-lysine => Enzyme N6-(dihydrolipoyl)lysine. [Lipoyl-carrier protein E2]-N6-octanoyl-L-lysine + [Fe-S] cluster scaffold protein carrying a [4Fe-4S]2+ cluster + 2 S-Adenosyl-L-methionine + 2 Reduced [2Fe-2S] ferredoxin + 8 H+ <=> Enzyme N6-(dihydrolipoyl)lysine + [Fe-S] cluster scaffold protein + 2 Hydrogen sulfide + 4 Fe2+ + 2 L-Methionine + 2 5'-Deoxyadenosine + 2 Oxidized [2Fe-2S] ferredoxin (R12423, EC 2.8.1.8). Catalysed by lipoyl synthase: lipA (PSm6_29380).
Step 3: From the substrate of step 1: Octanoyl-[acp] => [Glycine cleavage system H]-N6-octanoyl-L-lysine. Octanoyl-[acp] + Glycine cleavage system H <=> [Glycine cleavage system H]-N6-octanoyl-L-lysine + Acyl-carrier protein (R12428, EC 2.3.1.181). Catalysed by lipoyl(octanoyl) transferase: lipB.
Step 4: [Glycine cleavage system H]-N6-octanoyl-L-lysine => Dihydrolipoylprotein. [Glycine cleavage system H]-N6-octanoyl-L-lysine + [Fe-S] cluster scaffold protein carrying a [4Fe-4S]2+ cluster + 2 S-Adenosyl-L-methionine + 2 Reduced [2Fe-2S] ferredoxin + 8 H+ <=> Dihydrolipoylprotein + [Fe-S] cluster scaffold protein + 2 Hydrogen sulfide + 4 Fe2+ + 2 L-Methionine + 2 5'-Deoxyadenosine + 2 Oxidized [2Fe-2S] ferredoxin (R12424, EC 2.8.1.8). Catalysed by lipoyl synthase: lipA.

Glutathione biosynthesis, glutamate => glutathione (module M00118, complete in this genome)
Step 1: L-Glutamate => gamma-L-Glutamyl-L-cysteine. ATP + L-Glutamate + L-Cysteine <=> ADP + Orthophosphate + gamma-L-Glutamyl-L-cysteine (R00894, EC 6.3.2.2). Catalysed by glutamate---cysteine ligase: gshA (PSm6_17300).
Step 2: gamma-L-Glutamyl-L-cysteine => Glutathione. ATP + gamma-L-Glutamyl-L-cysteine + Glycine <=> ADP + Orthophosphate + Glutathione (R00497, EC 6.3.2.3). Catalysed by glutathione synthase: gshB (PSm6_24420).

Cobalamin biosynthesis, anaerobic, uroporphyrinogen III => sirohydrochlorin => cobyrinate a,c-diamide (module M00924, partly present)
Step 1: Uroporphyrinogen III => Precorrin 2. Reaction R03194 (cysG, PSm6_40560, PSm6_22410), as in step 6 of module M00846.
Step 2: Precorrin 2 => Sirohydrochlorin. Reaction R03947 (cysG), as in step 7 of module M00846.
Step 3: Sirohydrochlorin => Cobalt-sirohydrochlorin. Reaction R05807. No gene is listed for this step.
Step 4: Cobalt-sirohydrochlorin => Cobalt-factor III. Cobalt-sirohydrochlorin + S-Adenosyl-L-methionine <=> Cobalt-factor III + S-Adenosyl-L-homocysteine (R05808, EC 2.1.1.151). Catalysed by precorrin-2/cobalt-factor-2 C20-methyltransferase: cobI (PSm6_27480).
Step 5: Cobalt-factor III => Cobalt-precorrin 4. S-Adenosyl-L-methionine + Cobalt-factor III + Reduced acceptor <=> S-Adenosyl-L-homocysteine + Cobalt-precorrin 4 + Acceptor (R11580, EC 2.1.1.272). Catalysed by cobalt-precorrin 5A hydrolase / cobalt-factor III methyltransferase / precorrin-3B C17-methyltransferase: cobJ (PSm6_27470).
Step 6: Cobalt-precorrin 4 => Cobalt-precorrin 5A. Cobalt-precorrin 4 + S-Adenosyl-L-methionine <=> Cobalt-precorrin 5A + S-Adenosyl-L-homocysteine (R05810, EC 2.1.1.271). Catalysed by precorrin-4/cobalt-precorrin-4 C11-methyltransferase: cobM (PSm6_27670).
Step 7: Cobalt-precorrin 5A => Cobalt-precorrin 5B. Cobalt-precorrin 5A + H2O <=> Cobalt-precorrin 5B + Acetaldehyde (R07772, EC 3.7.1.12). Catalysed by cobalt-precorrin 5A hydrolase: PSm6_27660; cobalt-precorrin 5A hydrolase / cobalt-factor III methyltransferase / precorrin-3B C17-methyltransferase: cobJ.
Step 8: Cobalt-precorrin 5B => Cobalt-precorrin 6. Cobalt-precorrin 5B + S-Adenosyl-L-methionine <=> Cobalt-precorrin 6 + S-Adenosyl-L-homocysteine (R07773, EC 2.1.1.195). Catalysed by cobalt-precorrin-5B (C1)-methyltransferase: cbiD (PSm6_27520).
Step 9: Cobalt-precorrin 6 => Cobalt-dihydro-precorrin 6. Cobalt-precorrin 6 + NADH + H+ <=> Cobalt-dihydro-precorrin 6 + NAD+ (R05812, EC 1.3.1.106). Catalysed by precorrin-6A/cobalt-precorrin-6A reductase: PSm6_27530.
Step 10: Cobalt-dihydro-precorrin 6 => Cobalt-precorrin 7. Cobalt-dihydro-precorrin 6 + S-Adenosyl-L-methionine <=> Cobalt-precorrin 7 + S-Adenosyl-L-homocysteine + CO2 (R07774, EC 2.1.1.196). Catalysed by precorrin-6B C5,15-methyltransferase / cobalt-precorrin-6B C5,C15-methyltransferase: PSm6_27510.
Step 11: Cobalt-precorrin 7 => Cobalt-precorrin 8. Cobalt-precorrin 7 + S-Adenosyl-L-methionine <=> Cobalt-precorrin 8 + S-Adenosyl-L-homocysteine (R07775, EC 2.1.1.289). Catalysed by precorrin-6B C5,15-methyltransferase / cobalt-precorrin-6B C5,C15-methyltransferase: PSm6_27510.
Step 12: Cobalt-precorrin 8 <=> Cobyrinate (R05814, EC 5.4.99.60). Catalysed by precorrin-8X/cobalt-precorrin-8 methylmutase: cobH (PSm6_27490).
Step 13: Cobyrinate => Cob(II)yrinate a,c diamide. Cobyrinate + 2 L-Glutamine + 2 ATP + 2 H2O <=> Cob(II)yrinate a,c diamide + 2 L-Glutamate + 2 ADP + 2 Orthophosphate (R05815, EC 6.3.5.11). Catalysed by cobyrinic acid a,c-diamide synthase: cobB (PSm6_02380).

Cobalamin biosynthesis, aerobic, uroporphyrinogen III => precorrin 2 => cobyrinate a,c-diamide (module M00925, partly present)
Step 1: Uroporphyrinogen III => Precorrin 2. Reaction R03194 (cysG, PSm6_40560, PSm6_22410), as in step 6 of module M00846.
Step 2: Precorrin 2 => Precorrin 3A. S-Adenosyl-L-methionine + Precorrin 2 <=> S-Adenosyl-L-homocysteine + Precorrin 3A + H+ (R03948, EC 2.1.1.130). Catalysed by precorrin-2/cobalt-factor-2 C20-methyltransferase: cobI.
Step 3: Precorrin 3A => Precorrin 3B. Precorrin 3A + Oxygen + NADH + H+ <=> Precorrin 3B + NAD+ + H2O (R05217, EC 1.14.13.83). Catalysed by precorrin-3B synthase: PSm6_27500.
Step 4: Precorrin 3B => Precorrin 4. S-Adenosyl-L-methionine + Precorrin 3B <=> S-Adenosyl-L-homocysteine + Precorrin 4 (R05180, EC 2.1.1.131). Catalysed by cobalt-precorrin 5A hydrolase / cobalt-factor III methyltransferase / precorrin-3B C17-methyltransferase: cobJ.
Step 5: Precorrin 4 => Precorrin 5. S-Adenosyl-L-methionine + Precorrin 4 <=> S-Adenosyl-L-homocysteine + Precorrin 5 (R05181, EC 2.1.1.133). Catalysed by precorrin-4/cobalt-precorrin-4 C11-methyltransferase: cobM.
Step 6: Precorrin 5 => Precorrin 6X. Precorrin 6X + Acetate + S-Adenosyl-L-homocysteine <=> Precorrin 5 + S-Adenosyl-L-methionine + H2O (R05219, EC 2.1.1.152). Catalysed by precorrin-6A synthase: PSm6_56400.
Step 7: Precorrin 6X => Precorrin 6Y. Precorrin 6Y + NADP+ <=> Precorrin 6X + NADPH + H+ (R05150, EC 1.3.1.54). Catalysed by precorrin-6A/cobalt-precorrin-6A reductase: PSm6_27530.
Step 8: Precorrin 6Y => Precorrin 8X. 2 S-Adenosyl-L-methionine + Precorrin 6Y <=> 2 S-Adenosyl-L-homocysteine + Precorrin 8X + CO2 (R05149, EC 2.1.1.132). Catalysed by precorrin-6B C5,15-methyltransferase / cobalt-precorrin-6B C5,C15-methyltransferase: PSm6_27510.
Step 9: Precorrin 8X <=> Hydrogenobyrinate (R05177, EC 5.4.99.61). Catalysed by precorrin-8X/cobalt-precorrin-8 methylmutase: cobH.
Step 10: Hydrogenobyrinate => Hydrogenobyrinate a,c diamide. Hydrogenobyrinate + 2 L-Glutamine + 2 ATP + 2 H2O <=> Hydrogenobyrinate a,c diamide + 2 Orthophosphate + 2 L-Glutamate + 2 ADP (R05224, EC 6.3.5.9). Catalysed by cobyrinic acid a,c-diamide synthase: cobB.
Step 11: Hydrogenobyrinate a,c diamide => Cob(II)yrinate a,c diamide. Hydrogenobyrinate a,c diamide + Cobalt ion + ATP + H2O <=> Cob(II)yrinate a,c diamide + Orthophosphate + ADP + H+ (R05227, EC 6.6.1.2). Catalysed by cobaltochelatase CobN: PSm6_27610.

Tetrahydrofolate biosynthesis, mediated by ribA and trpF, GTP => THF (module M00840, partly present)
Step 1: GTP => 2,5-Diamino-6-(5-phospho-D-ribosylamino)pyrimidin-4(3H)-one. Reaction R00425 (ribA, ribB), as in step 1 of module M00125.
Step 2: 2,5-Diamino-6-(5-phospho-D-ribosylamino)pyrimidin-4(3H)-one => Dihydroneopterin phosphate. Reaction R11072. No gene is listed for this step.
Step 3: Dihydroneopterin phosphate => 7,8-Dihydroneopterin. Reaction R04621. No gene is listed for this step.
Step 4: 7,8-Dihydroneopterin => 6-(Hydroxymethyl)-7,8-dihydropterin. 7,8-Dihydroneopterin <=> Glycolaldehyde + 6-(Hydroxymethyl)-7,8-dihydropterin (R03504, EC 4.1.2.25). Catalysed by 7,8-dihydroneopterin aldolase/epimerase/oxygenase: PSm6_26460.
Step 5: 6-(Hydroxymethyl)-7,8-dihydropterin => 6-Hydroxymethyl-7,8-dihydropterin diphosphate. ATP + 6-(Hydroxymethyl)-7,8-dihydropterin <=> AMP + 6-Hydroxymethyl-7,8-dihydropterin diphosphate (R03503, EC 2.7.6.3). Catalysed by 2-amino-4-hydroxy-6-hydroxymethyldihydropteridine diphosphokinase: folK (PSm6_12420), folK-1 (PSm6_26470).
Step 6: From the product of step 4: 6-(Hydroxymethyl)-7,8-dihydropterin => Dihydropteroate. 6-(Hydroxymethyl)-7,8-dihydropterin + 4-Aminobenzoate <=> Dihydropteroate + H2O (R03066, EC 2.5.1.15). Catalysed by dihydropteroate synthase: folP (PSm6_12700).
Step 7: From the product of step 5: 6-Hydroxymethyl-7,8-dihydropterin diphosphate => Dihydropteroate. 6-Hydroxymethyl-7,8-dihydropterin diphosphate + 4-Aminobenzoate <=> Diphosphate + Dihydropteroate (R03067, EC 2.5.1.15). Catalysed by dihydropteroate synthase: folP.
Step 8: Dihydropteroate => Dihydrofolate. ATP + Dihydropteroate + L-Glutamate <=> ADP + Orthophosphate + Dihydrofolate (R02237, EC 6.3.2.12, 6.3.2.17). Catalysed by dihydrofolate synthase / folylpolyglutamate synthase: folC (PSm6_37860).
Step 9: Dihydrofolate <=> Tetrahydrofolate. Tetrahydrofolate + NAD+ <=> Dihydrofolate + NADH + H+ (R00936, EC 1.5.1.3). Catalysed by dihydrofolate reductase: folA (PSm6_23820). Alternatively: Tetrahydrofolate + NADP+ <=> Dihydrofolate + NADPH + H+ (R00939, EC 1.5.1.3). Catalysed by dihydrofolate reductase: folA.

Thiamine biosynthesis, prokaryotes, AIR (+ DXP/glycine) => TMP/TPP (module M00895, partly present)
Step 1: Sulfur-carrier protein => Adenylyl-[sulfur-carrier protein]. Reaction R07459. No gene is listed for this step.
Step 2: Adenylyl-[sulfur-carrier protein] => Thiocarboxy-[sulfur-carrier protein]. [Enzyme]-S-sulfanylcysteine + Adenylyl-[sulfur-carrier protein] + Reduced acceptor <=> AMP + Thiocarboxy-[sulfur-carrier protein] + [Enzyme]-cysteine + Acceptor (R07461, EC 2.8.1.4). Catalysed by tRNA uracil 4-sulfurtransferase: thiI (PSm6_16460).
Step 3: New starting compound: Glycine => Iminoglycine. Glycine + Oxygen <=> Iminoglycine + Hydrogen peroxide (R07463, EC 1.4.3.19). Catalysed by glycine oxidase: PSm6_31210.
Step 4: 1-Deoxy-D-xylulose 5-phosphate + Iminoglycine + Thiocarboxy-[sulfur-carrier protein] => 2-[(2R,5Z)-2-Carboxy-4-methylthiazol-5(2H)-ylidene]ethyl phosphate. 1-Deoxy-D-xylulose 5-phosphate + Iminoglycine + Thiocarboxy-[sulfur-carrier protein] <=> 2-[(2R,5Z)-2-Carboxy-4-methylthiazol-5(2H)-ylidene]ethyl phosphate + Sulfur-carrier protein + 2 H2O (R10247, EC 2.8.1.10). Catalysed by thiazole synthase: thiG (PSm6_24130).
Step 5: 2-[(2R,5Z)-2-Carboxy-4-methylthiazol-5(2H)-ylidene]ethyl phosphate => 2-(2-Carboxy-4-methylthiazol-5-yl)ethyl phosphate. Reaction R09977. No gene is listed for this step.
Step 6: New starting compound: Aminoimidazole ribotide => 4-Amino-2-methyl-5-(phosphooxymethyl)pyrimidine. Aminoimidazole ribotide + S-Adenosyl-L-methionine <=> 4-Amino-2-methyl-5-(phosphooxymethyl)pyrimidine + 5'-Deoxyadenosine + L-Methionine + Formate + CO (R03472, EC 4.1.99.17). Catalysed by phosphomethylpyrimidine synthase: thiC (PSm6_14910).
Step 7: 4-Amino-2-methyl-5-(phosphooxymethyl)pyrimidine => 4-Amino-5-hydroxymethyl-2-methylpyrimidine diphosphate. ATP + 4-Amino-2-methyl-5-(phosphooxymethyl)pyrimidine <=> ADP + 4-Amino-5-hydroxymethyl-2-methylpyrimidine diphosphate (R04509, EC 2.7.4.7). Catalysed by hydroxymethylpyrimidine/phosphomethylpyrimidine kinase: thiD (PSm6_29570).
Step 8: 4-Amino-5-hydroxymethyl-2-methylpyrimidine diphosphate + 2-(2-Carboxy-4-methylthiazol-5-yl)ethyl phosphate => Thiamin monophosphate. 4-Amino-5-hydroxymethyl-2-methylpyrimidine diphosphate + 2-(2-Carboxy-4-methylthiazol-5-yl)ethyl phosphate <=> Thiamin monophosphate + Diphosphate + CO2 (R10712, EC 2.5.1.3). Catalysed by thiamine-phosphate pyrophosphorylase: thiE (PSm6_29560).
Step 9: Thiamin monophosphate => Thiamin diphosphate. ATP + Thiamin monophosphate <=> ADP + Thiamin diphosphate (R00617, EC 2.7.4.16). Catalysed by thiamine-monophosphate kinase: thiL (PSm6_27860).

De novo pyrimidine biosynthesis, glutamine (+ PRPP) => UMP (module M00051, partly present)
Step 1: L-Glutamine => Carbamoyl phosphate. 2 ATP + L-Glutamine + HCO3- + H2O <=> 2 ADP + Orthophosphate + L-Glutamate + Carbamoyl phosphate (R00575, EC 6.3.5.5). Catalysed by carbamoyl-phosphate synthase large subunit: carB (PSm6_12750); carbamoyl-phosphate synthase small subunit: carA (PSm6_12760).
Step 2: Carbamoyl phosphate => N-Carbamoyl-L-aspartate. Carbamoyl phosphate + L-Aspartate <=> Orthophosphate + N-Carbamoyl-L-aspartate (R01397, EC 2.1.3.2). Catalysed by aspartate carbamoyltransferase catalytic subunit: pyrB (PSm6_24370).
Step 3: N-Carbamoyl-L-aspartate => (S)-Dihydroorotate. (S)-Dihydroorotate + H2O <=> N-Carbamoyl-L-aspartate (R01993, EC 3.5.2.3). Catalysed by dihydroorotase: pyrQ (PSm6_11540), pyrC_1 (PSm6_24360), pyrC_2 (PSm6_35020).
Step 4: (S)-Dihydroorotate => Orotate. (S)-Dihydroorotate + Quinone <=> Orotate + Hydroquinone (R01868, EC 1.3.5.2). Catalysed by dihydroorotate dehydrogenase: pyrD (PSm6_38400).
Step 5: Orotate + 5-Phospho-alpha-D-ribose 1-diphosphate => Orotidine 5'-phosphate. Orotidine 5'-phosphate + Diphosphate <=> Orotate + 5-Phospho-alpha-D-ribose 1-diphosphate (R01870, EC 2.4.2.10). Catalysed by orotate phosphoribosyltransferase: pyrE (PSm6_21780).
Step 6: Orotidine 5'-phosphate => UMP. Orotidine 5'-phosphate <=> UMP + CO2 (R00965, EC 4.1.1.23). Catalysed by orotidine-5'-phosphate decarboxylase: pyrF (PSm6_59940).

NAD biosynthesis, tryptophan => quinolinate => NAD (module M00912, partly present)
Step 1: L-Tryptophan => L-Formylkynurenine. Reaction R00678. No gene is listed for this step.
Step 2: L-Formylkynurenine => L-Kynurenine. L-Formylkynurenine + H2O <=> Formate + L-Kynurenine (R01959, EC 3.5.1.9). Catalysed by arylformamidase: PSm6_55100; arylformamidase: kynB (PSm6_58750).
Step 3: L-Kynurenine => 3-Hydroxy-L-kynurenine. Reaction R01960. No gene is listed for this step.
Step 4: 3-Hydroxy-L-kynurenine => 3-Hydroxyanthranilate. 3-Hydroxy-L-kynurenine + H2O <=> 3-Hydroxyanthranilate + L-Alanine (R02668, EC 3.7.1.3). Catalysed by kynureninase: kynU_1 (PSm6_33950), kynU_2 (PSm6_58740).
Step 5: 3-Hydroxyanthranilate => 2-Amino-3-carboxymuconate semialdehyde. 3-Hydroxyanthranilate + Oxygen <=> 2-Amino-3-carboxymuconate semialdehyde (R02665, EC 1.13.11.6). Catalysed by 3-hydroxyanthranilate 3,4-dioxygenase: nbaC (PSm6_34010).
Step 6: 2-Amino-3-carboxymuconate semialdehyde => Quinolinate. Quinolinate + H2O <=> 2-Amino-3-carboxymuconate semialdehyde (R04293). Non-enzymatic.
Step 7: Quinolinate => Nicotinate D-ribonucleotide. Reaction R03348 (PSm6_31660), as in step 3 of module M00115.
Step 8: Nicotinate D-ribonucleotide => Deamino-NAD+. Reaction R03005 (nadD), as in step 4 of module M00115.
Step 9: Deamino-NAD+ => NAD+. Reaction R00189 (nadE), as in step 5 of module M00115.

C1-unit interconversion, prokaryotes (module M00140, partly present)
Step 1: Tetrahydrofolate => 5,10-Methylenetetrahydrofolate. 5,10-Methylenetetrahydrofolate + Glycine + H2O <=> Tetrahydrofolate + L-Serine (R00945, EC 2.1.2.1). Catalysed by glycine hydroxymethyltransferase: glyA1_1 (PSm6_25370), glyA2 (PSm6_30690), glyA1_2 (PSm6_34860).
Step 2: 5,10-Methylenetetrahydrofolate <=> 5,10-Methenyltetrahydrofolate. 5,10-Methylenetetrahydrofolate + NADP+ <=> 5,10-Methenyltetrahydrofolate + NADPH (R01220, EC 1.5.1.5). Catalysed by methylenetetrahydrofolate dehydrogenase (NADP+) / methenyltetrahydrofolate cyclohydrolase: folD (PSm6_01780).
Step 3: 5,10-Methenyltetrahydrofolate <=> 10-Formyltetrahydrofolate. 5,10-Methenyltetrahydrofolate + H2O <=> 10-Formyltetrahydrofolate + H+ (R01655, EC 3.5.4.9). Catalysed by methylenetetrahydrofolate dehydrogenase (NADP+) / methenyltetrahydrofolate cyclohydrolase: folD.
Step 4: 10-Formyltetrahydrofolate => Tetrahydrofolate. Reaction R00943. No gene is listed for this step.

Further reactions
- 1,4-Dihydroxy-2-naphthoyl-CoA => 1,4-Dihydroxy-2-naphthoate. 1,4-Dihydroxy-2-naphthoyl-CoA + H2O <=> 1,4-Dihydroxy-2-naphthoate + CoA (R07262, EC 3.1.2.28). Catalysed by 1,4-dihydroxy-2-naphthoyl-CoA hydrolase: PSm6_60060.
- Demethylmenaquinol => Menaquinol. Demethylmenaquinol + S-Adenosyl-L-methionine <=> Menaquinol + S-Adenosyl-L-homocysteine (R09736, EC 2.1.1.163). Catalysed by demethylmenaquinone methyltransferase / 2-methoxy-6-polyprenyl-1,4-benzoquinol methylase: ubiE.
- Coproporphyrin III => Fe-coproporphyrin III. Fe-coproporphyrin III + 2 H+ <=> Coproporphyrin III + Fe2+ (R11329, EC 4.99.1.9). Catalysed by protoporphyrin/coproporphyrin ferrochelatase: hemH.
- D-Glucose 1-phosphate => UDP-glucose. UTP + D-Glucose 1-phosphate <=> Diphosphate + UDP-glucose (R00289, EC 2.7.7.9). Catalysed by UTP--glucose-1-phosphate uridylyltransferase: galU_1 (PSm6_47820), galU_2 (PSm6_56920).
- UDP-glucose => UDP-glucuronate. UDP-glucose + H2O + 2 NAD+ <=> UDP-glucuronate + 2 NADH + 2 H+ (R00286, EC 1.1.1.22). Catalysed by UDPglucose 6-dehydrogenase: udg (PSm6_47810).
- 8-Amino-7-(carboxyamino)nonanoate => Dethiobiotin. 8-Amino-7-(carboxyamino)nonanoate + ATP <=> Dethiobiotin + ADP + Orthophosphate (R12934, EC 6.3.3.3). Catalysed by dethiobiotin synthetase: bioD.
- Chorismate => 4-Amino-4-deoxychorismate. Chorismate + L-Glutamine <=> 4-Amino-4-deoxychorismate + L-Glutamate (R01716, EC 2.6.1.85). Catalysed by para-aminobenzoate synthetase component I: PSm6_40300.
- 4-Amino-4-deoxychorismate => 4-Aminobenzoate. 4-Amino-4-deoxychorismate <=> 4-Aminobenzoate + Pyruvate (R05553, EC 4.1.3.38). Catalysed by 4-amino-4-deoxychorismate lyase: pabC (PSm6_39390).
- Phylloquinone => Phylloquinol. Phylloquinone + NADH + H+ <=> Phylloquinol + NAD+ (R03816, EC 1.6.5.2). Catalysed by NAD(P)H dehydrogenase (quinone): PSm6_04010, PSm6_04500, PSm6_57090; NAD(P)H dehydrogenase (quinone): PSm6_06530, PSm6_21260.
- Heme => Heme O. Heme + H2O + trans,trans-Farnesyl diphosphate <=> Heme O + Diphosphate (R07411, EC 2.5.1.141). Catalysed by heme o synthase: cyoE1 (PSm6_20820).
- Heme O => Heme A. Heme O + H2O + 2 Acceptor <=> Heme A + 2 Reduced acceptor (R07412, EC 1.17.99.9). Catalysed by heme a synthase: PSm6_20810.
- GTP => 7,8-Dihydroneopterin 3'-triphosphate. GTP + H2O <=> 7,8-Dihydroneopterin 3'-triphosphate + Formate (R00424, EC 3.5.4.16). Catalysed by GTP cyclohydrolase IA: folE1 (PSm6_10610), folE2_2 (PSm6_59810); GTP cyclohydrolase IB: folE2_1 (PSm6_19850).
- 7,8-Dihydroneopterin 3'-triphosphate => 6-Pyruvoyltetrahydropterin. 7,8-Dihydroneopterin 3'-triphosphate <=> 6-Pyruvoyltetrahydropterin + Triphosphate (R04286, EC 4.2.3.12). Catalysed by 6-pyruvoyltetrahydropterin/6-carboxytetrahydropterin synthase: PSm6_00500, PSm6_18830.
- 4-Methyl-5-(2-phosphooxyethyl)thiazole + 4-Amino-5-hydroxymethyl-2-methylpyrimidine diphosphate => Thiamin monophosphate. 4-Amino-5-hydroxymethyl-2-methylpyrimidine diphosphate + 4-Methyl-5-(2-phosphooxyethyl)thiazole <=> Diphosphate + Thiamin monophosphate (R03223, EC 2.5.1.3). Catalysed by thiamine-phosphate pyrophosphorylase: thiE.
- Menaquinone => Menaquinol. Menaquinone + H+ + NADH <=> Menaquinol + NAD+ (R02964, EC 1.6.5.2). Catalysed by NAD(P)H dehydrogenase (quinone): PSm6_04010, PSm6_04500, PSm6_57090; NAD(P)H dehydrogenase (quinone): PSm6_06530, PSm6_21260.
- NAD+ => NADP+. ATP + NAD+ <=> ADP + NADP+ (R00104, EC 2.7.1.23). Catalysed by NAD+ kinase: nadK (PSm6_38120).
- Dihydrofolate <=> Folate. Dihydrofolate + NAD+ <=> Folate + NADH + H+ (R02235, EC 1.5.1.3). Catalysed by dihydrofolate reductase: folA.
- Folate => Tetrahydrofolate. Tetrahydrofolate + 2 NAD+ <=> Folate + 2 NADH + 2 H+ (R00937, EC 1.5.1.3). Catalysed by dihydrofolate reductase: folA.
- Tetrahydrofolate <=> THF-L-glutamate. ATP + Tetrahydrofolate + L-Glutamate <=> ADP + Orthophosphate + THF-L-glutamate (R00942, EC 6.3.2.17). Catalysed by dihydrofolate synthase / folylpolyglutamate synthase: folC.
- Folate => Tetrahydrofolate. Tetrahydrofolate + 2 NADP+ <=> Folate + 2 NADPH + 2 H+ (R00940, EC 1.5.1.3). Catalysed by dihydrofolate reductase: folA.
- Dihydrofolate <=> Folate. Dihydrofolate + NADP+ <=> Folate + NADPH + H+ (R02236, EC 1.5.1.3). Catalysed by dihydrofolate reductase: folA.
- 4-Amino-5-hydroxymethyl-2-methylpyrimidine => 4-Amino-2-methyl-5-(phosphooxymethyl)pyrimidine. ATP + 4-Amino-5-hydroxymethyl-2-methylpyrimidine <=> ADP + 4-Amino-2-methyl-5-(phosphooxymethyl)pyrimidine (R03471, EC 2.7.1.49). Catalysed by hydroxymethylpyrimidine/phosphomethylpyrimidine kinase: thiD.
- Enzyme N6-(dihydrolipoyl)lysine <=> Enzyme N6-(lipoyl)lysine. Enzyme N6-(dihydrolipoyl)lysine + NAD+ <=> Enzyme N6-(lipoyl)lysine + NADH + H+ (R07618, EC 1.8.1.4). Catalysed by dihydrolipoyl dehydrogenase: lpd3 (PSm6_49880), lpdG (PSm6_60460).
- Pyridoxal <=> Pyridoxal phosphate. ATP + Pyridoxal <=> ADP + Pyridoxal phosphate (R00174, EC 2.7.1.35). Catalysed by pyridoxine kinase: pdxY (PSm6_19670).
- L-Methionine => S-Adenosyl-L-methionine. Orthophosphate + Diphosphate + S-Adenosyl-L-methionine <=> ATP + L-Methionine + H2O (R00177, EC 2.5.1.6). Catalysed by S-adenosylmethionine synthetase: metK (PSm6_24730).
- Nicotinamide => Nicotinate. Nicotinamide + H2O <=> Nicotinate + Ammonia (R01268, EC 3.5.1.19). Catalysed by nicotinamidase/pyrazinamidase: PSm6_35250.
- Nicotinate => Nicotinate D-ribonucleotide. Nicotinate D-ribonucleotide + Diphosphate + ADP + Orthophosphate <=> Nicotinate + 5-Phospho-alpha-D-ribose 1-diphosphate + ATP + H2O + H+ (R01724, EC 6.3.4.21). Catalysed by nicotinate phosphoribosyltransferase: pncB1 (PSm6_35240).
- Cob(I)alamin => Cobamide coenzyme. ATP + Cob(I)alamin <=> Triphosphate + Cobamide coenzyme (R01492, EC 2.5.1.17). Catalysed by cob(I)alamin adenosyltransferase: PSm6_32930; cob(I)alamin adenosyltransferase: cobO.
- Pyridoxine <=> Pyridoxine phosphate. ATP + Pyridoxine <=> ADP + Pyridoxine phosphate (R01909, EC 2.7.1.35). Catalysed by pyridoxine kinase: pdxY.
- 3-(4-Hydroxyphenyl)pyruvate => Homogentisate. 3-(4-Hydroxyphenyl)pyruvate + Oxygen <=> Homogentisate + CO2 (R02521, EC 1.13.11.27). Catalysed by 4-hydroxyphenylpyruvate dioxygenase: PSm6_58310.
- L-Cysteine => [Enzyme]-S-sulfanylcysteine. [Enzyme]-cysteine + L-Cysteine <=> [Enzyme]-S-sulfanylcysteine + L-Alanine (R07460, EC 2.8.1.7). Catalysed by cysteine desulfurase: iscS (PSm6_09350).
- Reduced FMN => Dimethylbenzimidazole. Reduced FMN + Oxygen <=> Dimethylbenzimidazole + D-Erythrose 4-phosphate + H2O (R09083, EC 1.13.11.79). Catalysed by 5,6-dimethylbenzimidazole synthase: PSm6_02370.
- 7,8-Dihydrobiopterin => Tetrahydrobiopterin. Tetrahydrobiopterin + NADP+ <=> 7,8-Dihydrobiopterin + NADPH + H+ (R11765, EC 1.5.1.3). Catalysed by dihydrofolate reductase: folA.
- THF-polyglutamate <=> THF-polyglutamate. ATP + THF-polyglutamate(n) + L-Glutamate <=> ADP + Orthophosphate + THF-polyglutamate(n+1) (R04241, EC 6.3.2.17). Catalysed by dihydrofolate synthase / folylpolyglutamate synthase: folC.

Modules complete in this genome
- Riboflavin biosynthesis, plants and bacteria, GTP => riboflavin/FMN/FAD (M00125)
- Adenine ribonucleotide biosynthesis, IMP => ADP,ATP (M00049)
- Pyrimidine ribonucleotide biosynthesis, UMP => UDP/UTP,CDP/CTP (M00052)
- NAD biosynthesis, aspartate => quinolinate => NAD (M00115)
- Ubiquinone biosynthesis, prokaryotes, chorismate (+ polyprenyl-PP) => ubiquinol (M00117)
- Glutathione biosynthesis, glutamate => glutathione (M00118)
- Pantothenate biosynthesis, valine/L-aspartate => pantothenate (M00119)
- Coenzyme A biosynthesis, pantothenate => CoA (M00120)
- Heme biosynthesis, plants and bacteria, glutamate => heme (M00121)
- Cobalamin biosynthesis, cobyrinate a,c-diamide => cobalamin (M00122)
- Biotin biosynthesis, pimeloyl-ACP/CoA => biotin (M00123)
- Pyridoxal phosphate biosynthesis, erythrose-4P => pyridoxal-P (M00124)
- Pimeloyl-ACP biosynthesis, BioC-BioH pathway, malonyl-ACP => pimeloyl-ACP (M00572)
- Siroheme biosynthesis, glutamyl-tRNA => siroheme (M00846)
- Lipoic acid biosynthesis, plants and bacteria, octanoyl-ACP => dihydrolipoyl-E2/H (M00881)
- Molybdenum cofactor biosynthesis, GTP => molybdenum cofactor (M00880)
